KBase model GCF_000738435.1: Glycine, serine and threonine metabolism
Organism: Planktomarina temperata RCA23
28 reactions and 49 genes.
The model file names no subsystems; reactions are grouped by the subsystem or pathway that their identifiers have in BiGG, VMH, KEGG or MetaCyc, so a group may be only a fragment of its pathway.

1. ATP:L-aspartate 4-phosphotransferase, EC 2.7.2.4
   ATP + L-Aspartate <=> ADP + 4-Phospho-L-aspartate  (cytosol)
   Genes: RCA23_RS09870
   KEGG R00480

2. L-Aspartate-4-semialdehyde:NADP+ oxidoreductase (phosphorylating), EC 1.2.1.11
   NADPH + H+ + 4-Phospho-L-aspartate => NADP + Phosphate + L-Aspartate4-semialdehyde  (cytosol)
   Genes: RCA23_RS02450
   KEGG R02291

3. L-Homoserine:NAD+ oxidoreductase, EC 1.1.1.3
   NAD + L-Homoserine <=> NADH + H+ + L-Aspartate4-semialdehyde  (cytosol)
   Genes: RCA23_RS13775 and RCA23_RS11135 and RCA23_RS01345
   KEGG R01773

4. L-Homoserine:NADP+ oxidoreductase, EC 1.1.1.3
   NADP + L-Homoserine <=> NADPH + H+ + L-Aspartate4-semialdehyde  (cytosol)
   Genes: RCA23_RS13775 and RCA23_RS11135 and RCA23_RS01345
   KEGG R01775

5. ATP:(R)-glycerate 3-phosphotransferase, EC 2.7.1.31
   ATP + Glycerate <=> ADP + H+ + 3-Phosphoglycerate  (cytosol)
   Genes: RCA23_RS09545
   KEGG R01514

6. 3-Phospho-D-glycerate:NAD+ 2-oxidoreductase, EC 1.1.1.95
   NAD + 3-Phosphoglycerate <=> NADH + H+ + 3-Phosphonooxypyruvate  (cytosol)
   Genes: RCA23_RS05860 and RCA23_RS02395 and RCA23_RS01290 and RCA23_RS01330 and RCA23_RS11860 and RCA23_RS12850
   KEGG R01513

7. 3-Phosphoserine:2-oxoglutarate aminotransferase, EC 2.6.1.52
   2-Oxoglutarate + phosphoserine <=> L-Glutamate + 3-Phosphonooxypyruvate  (cytosol)
   Genes: RCA23_RS02390
   KEGG R04173

8. Sarcosine:oxygen oxidoreductase (demethylating), EC 1.5.3.1
   H2O + O2 + Sarcosine => H2O2 + Glycine + Formaldehyde  (cytosol)
   Genes: RCA23_RS10005 and RCA23_RS11065 and RCA23_RS09470 and RCA23_RS10015 and RCA23_RS03515 and RCA23_RS03505 and RCA23_RS09460 and RCA23_RS11055
   KEGG R00610

9. 5,10-Methylenetetrahydrofolate:glycine hydroxymethyltransferase, EC 2.1.2.1
   H2O + Glycine + 5-10-Methylenetetrahydrofolate <=> L-Serine + Tetrahydrofolate  (cytosol)
   Genes: RCA23_RS00995
   KEGG R00945

10. L-serine ammonia-lyase, EC 4.2.1.13, 4.3.1.17, 4.3.1.19
   L-Serine => NH3 + Pyruvate  (cytosol)
   Genes: RCA23_RS14105
   KEGG R00220

11. L-serine hydro-lyase [adding 1-C-(indol-3-yl)glycerol 3-phosphate; L-tryptophan and glyceraldehyde-3-phosphate-forming], EC 4.2.1.20
   L-Serine + Indoleglycerol phosphate => H2O + L-Tryptophan + Glyceraldehyde3-phosphate  (cytosol)
   Genes: RCA23_RS07200 and RCA23_RS10200
   KEGG R02722

12. S-aminomethyldihydrolipoylprotein:(6S)-tetrahydrofolate aminomethyltransferase (ammonia-forming), EC 2.1.2.10
   Tetrahydrofolate + S-Aminomethyldihydrolipoylprotein => NH3 + 5-10-Methylenetetrahydrofolate + Dihydrolipolprotein  (cytosol)
   Genes: RCA23_RS10370 and RCA23_RS10365
   KEGG R04125

13. dihydrolipoylprotein:NAD+ oxidoreductase, EC 1.8.1.4
   NAD + Dihydrolipolprotein <=> NADH + H+ + Lipoylprotein  (cytosol)
   Genes: RCA23_RS07455 or (RCA23_RS10370 and RCA23_RS10375) or RCA23_RS10370
   KEGG R03815

14. glycine:lipoylprotein oxidoreductase (decarboxylating and acceptor-aminomethylating), EC 1.4.4.2
   Glycine + H+ + Lipoylprotein => CO2 + S-Aminomethyldihydrolipoylprotein  (cytosol)
   Genes: RCA23_RS10375
   KEGG R03425

15. Succinyl-CoA:glycine C-succinyl-transferase(decarboxylating), EC 2.3.1.37
   Glycine + H+ + Succinyl-CoA => CoA + CO2 + 5-Aminolevulinate  (cytosol)
   Genes: RCA23_RS08840 and RCA23_RS15190 and RCA23_RS00105
   KEGG R00830

16. L-threonine acetaldehyde-lyase (glycine-forming), EC 4.1.2.5
   L-Threonine <=> Glycine + Acetaldehyde  (cytosol)
   Genes: RCA23_RS10660
   KEGG R00751

17. D-Glycerate:NADP+ 2-oxidoreductase, EC 1.1.1.79, 1.1.1.81
   NADP + Glycerate <=> NADPH + H+ + Hydroxypyruvate  (cytosol)
   Genes: RCA23_RS08925
   KEGG R01392

18. D-Glycerate:NAD+ 2-oxidoreductase, EC 1.1.1.26, 1.1.1.29, 1.1.1.81
   NAD + Glycerate <=> NADH + H+ + Hydroxypyruvate  (cytosol)
   Genes: RCA23_RS08925
   KEGG R01388

19. ATP:L-homoserine O-phosphotransferase, EC 2.7.1.39
   ATP + L-Homoserine <=> ADP + H+ + O-Phospho-L-homoserine  (cytosol)
   Genes: RCA23_RS00050
   KEGG R01771

20. O-phospho-L-homoserine phosphate-lyase (adding water;L-threonine-forming), EC 4.2.3.1, 4.2.99.2
   H2O + O-Phospho-L-homoserine => Phosphate + L-Threonine  (cytosol)
   Genes: RCA23_RS09915
   KEGG R01466

21. L-threonine ammonia-lyase (2-oxobutanoate-forming), EC 4.3.1.19
   L-Threonine => NH3 + 2-Oxobutyrate  (cytosol)
   Genes: RCA23_RS15620
   KEGG R00996

22. L-Threonine:NAD+ oxidoreductase, EC 1.1.1.103
   NAD + L-Threonine <=> NADH + H+ + L-2-Amino-acetoacetate  (cytosol)
   Genes: RCA23_RS11165
   KEGG R01465

23. O-phospho-L-serine phosphohydrolase, EC 3.1.3.3
   H2O + phosphoserine => Phosphate + L-Serine  (cytosol)
   Genes: RCA23_RS02380
   KEGG R00582

24. L-cystathionine cysteine-lyase (deaminating; 2-oxobutanoate-forming), EC 4.4.1.1
   H2O + Cystathionine => NH3 + L-Cysteine + 2-Oxobutyrate  (cytosol)
   Genes: RCA23_RS00550
   KEGG R01001

25. choline dehydrogenase, EC 1.1.1.1
   NAD + Choline <=> NADH + H+ + Betaine aldehyde  (cytosol)
   Genes: RCA23_RS07895 and RCA23_RS13780 and RCA23_RS11190 and RCA23_RS05185 and RCA23_RS09575 and RCA23_RS01050 and RCA23_RS04560
   KEGG R08557

26. p-cumic alcohol:NAD+ oxidoreductase, EC 1.2.1.8
   H2O + NAD + Betaine aldehyde => NADH + 2 H+ + BET  (cytosol)
   Genes: RCA23_RS14405
   KEGG R02565

27. Trimethylaminoacetate:L-homosysteine S-methyltransferase, EC 2.1.1.5
   Homocysteine + BET => L-Methionine + Dimethylglycine  (cytosol)
   Genes: RCA23_RS06770
   KEGG R02821

28. p-Cumic alcohol:NADP+ oxidoreductase, EC 1.2.1.8
   H2O + NADP + Betaine aldehyde => NADPH + 2 H+ + BET  (cytosol)
   Genes: RCA23_RS14405
   KEGG R02566

Genes: RCA23_RS14405, RCA23_RS14105, RCA23_RS07455, RCA23_RS10370, RCA23_RS10375, RCA23_RS09870, RCA23_RS09545, RCA23_RS00995, RCA23_RS10005, RCA23_RS11065, RCA23_RS09470, RCA23_RS10015, RCA23_RS03515, RCA23_RS03505, RCA23_RS09460, RCA23_RS11055, RCA23_RS13775, RCA23_RS11135, RCA23_RS01345, RCA23_RS02450, RCA23_RS15620, RCA23_RS08925, RCA23_RS00050, RCA23_RS06770, RCA23_RS02380, RCA23_RS09915, RCA23_RS08840, RCA23_RS15190, RCA23_RS00105, RCA23_RS05860, RCA23_RS02395, RCA23_RS01290, RCA23_RS01330, RCA23_RS11860, RCA23_RS12850, RCA23_RS10365, RCA23_RS11165, RCA23_RS00550, RCA23_RS10660, RCA23_RS07895, RCA23_RS13780, RCA23_RS11190, RCA23_RS05185, RCA23_RS09575, RCA23_RS01050, RCA23_RS04560, RCA23_RS07200, RCA23_RS10200, RCA23_RS02390